Macromolecular Synthesis in an organism or community that the file does not name
Subsystem of iBsu1103 (Fxe/biomodels), a genome-scale metabolic model of an organism or community that the file does not name. It holds 4 reactions and 123 genes.

- H2O_H2O + 2 ATP_C10H13N5O13P3 + L Glutamine + HCO3 -> 2 ADP_C10H13N5O10P2 + Orthophosphate_HO4P + L Glutamate + H+_H + Carbamoyl phosphate_CH3NO5P in the cytosol. Carbon-dioxide:L-glutamine amido-ligase (ADP-forming, (EC 6.3.5.5), encoded by (MUY_01267 and MUY_01268) or (MUY_01781 and MUY_01782).
- 0.2604 L Glutamate + 0.4083 Glycine_C2H5NO2 + 0.2669 L Alanine + 0.3231 L Lysine + 0.148 L Aspartate + 0.193 L Arginine + 0.2603 L Glutamine + 0.2162 L Serine + 0.1133 L Methionine + 0.0543 L Tryptophan + 0.1759 L Phenylalanine + 0.1108 L Tyrosine + 0.0567 L Cysteine + 0.3464 L Leucine + 0.0817 L Histidine + 0.1606 L Proline + 0.2801 L Asparagine + 0.3067 L Valine + 0.1863 L Threonine + 0.2699 L Isoleucine <-> Protein_C4H5N2O3R2 in the cytosol. Protein synthesis (B. subtilis), encoded by (MUY_00110 and MUY_00125 and MUY_00122 and MUY_00123 and MUY_00134 and MUY_00137 and MUY_04486 and MUY_00111 and MUY_00112 and MUY_00156 and MUY_00132 and MUY_00141 and MUY_00129 and MUY_00151 and MUY_00138 and MUY_01834 and MUY_03177 and MUY_03062 and MUY_00127 and MUY_00124 and MUY_00133 and MUY_03060 and MUY_01813 and MUY_00130 and MUY_00140 and MUY_04090 and MUY_01733 and MUY_02739 and MUY_00106 and MUY_04512 and MUY_03178 and MUY_00147 and MUY_01881 and MUY_00128 and MUY_03253 and MUY_00139 and MUY_04496 and MUY_00118 and MUY_00136 and MUY_00157 and MUY_00121 and MUY_00149 and MUY_00117 and MUY_00148 and MUY_00135 and MUY_01905 and MUY_01829 and MUY_00131 and MUY_04494 and MUY_00126 and MUY_02820 and MUY_02805 and MUY_03006 and MUY_04110 and MUY_02438 and MUY_03019 and MUY_00101 and MUY_00099 and MUY_02790 and MUY_02789 and MUY_03020 and MUY_01772 and MUY_03323 and MUY_00088 and MUY_00043 and MUY_03158 and MUY_03157 and MUY_01889 and MUY_00014 and MUY_01291 and MUY_03260 and MUY_03077 and MUY_00774 and MUY_00775 and MUY_00773 and MUY_01804 and MUY_00073) or (MUY_00110 and MUY_00125 and MUY_00122 and MUY_00123 and MUY_00134 and MUY_00137 and MUY_04486 and MUY_00111 and MUY_00112 and MUY_00156 and MUY_00132 and MUY_00141 and MUY_00129 and MUY_00151 and MUY_00138 and MUY_01834 and MUY_03177 and MUY_03062 and MUY_00127 and MUY_00124 and MUY_00133 and MUY_03060 and MUY_01813 and MUY_00130 and MUY_00140 and MUY_04090 and MUY_01733 and MUY_02739 and MUY_00106 and MUY_04512 and MUY_03178 and MUY_00147 and MUY_01881 and MUY_00128 and MUY_03253 and MUY_00139 and MUY_04496 and MUY_00118 and MUY_00136 and MUY_00157 and MUY_00121 and MUY_00149 and MUY_00117 and MUY_00148 and MUY_00135 and MUY_01905 and MUY_01829 and MUY_00131 and MUY_04494 and MUY_00126 and MUY_02820 and MUY_02805 and MUY_03006 and MUY_04110 and MUY_02438 and MUY_03019 and MUY_00101 and MUY_00099 and MUY_02790 and MUY_02789 and MUY_03020 and MUY_01772 and MUY_03323 and MUY_00088 and MUY_00043 and MUY_03158 and MUY_03157 and MUY_01889 and MUY_00014 and MUY_01291 and MUY_03260 and MUY_03077 and MUY_00774 and MUY_00775 and MUY_00773 and MUY_01804 and MUY_00073 and MUY_03187).
- 0.7706 ATP_C10H13N5O13P3 + 0.0627 GTP_C10H13N5O14P3 + 0.0389 CTP_C9H13N3O14P3 + 0.0415 UTP_C9H12N2O15P3 <-> 2.9386 Pyrophosphate_H2O7P2 + mRNA in the cytosol. mRNA synthesis, encoded by MUY_00150 and MUY_00114 and MUY_00115 and MUY_02784 and MUY_02448 and MUY_00983 and MUY_01824 and MUY_04511 and MUY_01833 and MUY_03013 and MUY_04471 and MUY_04470 and MUY_01051 and MUY_01897.
- 0.023 dATP_C10H13N5O12P3 + 0.0174 dGTP_C10H13N5O13P3 + 0.0174 dCTP_C9H13N3O13P3 + 0.0229 dTTP_C10H14N2O14P3 <-> 3.1023 Pyrophosphate_H2O7P2 + DNA_C15H23O13P2R3 in the cytosol. DNA synthesis, encoded by (MUY_00002 and MUY_03191 and MUY_04476 and MUY_02437 and MUY_03216 and MUY_02785 and MUY_03190 and MUY_00003 and MUY_00024 and MUY_02821 and MUY_00036 and MUY_00759 and MUY_00758 and MUY_01890 and MUY_01802 and MUY_04495 and MUY_00008 and MUY_00007 and MUY_02484 and MUY_02092 and MUY_02091 and MUY_01825 and MUY_01843 and MUY_02534 and MUY_02533 and MUY_02856) or (MUY_00002 and MUY_03191 and MUY_04476 and MUY_02437 and MUY_03216 and MUY_02785 and MUY_03190 and MUY_00003 and MUY_00024 and MUY_02821 and MUY_00036 and MUY_00759 and MUY_00758 and MUY_01890 and MUY_01802 and MUY_04495 and MUY_00008 and MUY_00007 and MUY_02484 and MUY_02092 and MUY_02091 and MUY_01825 and MUY_01843 and MUY_02534 and MUY_02533 and MUY_01498).

Genes: MUY_00110, MUY_00125, MUY_00122, MUY_00123, MUY_00134, MUY_00137, MUY_04486, MUY_00111, MUY_00112, MUY_00156, MUY_00132, MUY_00141, MUY_00129, MUY_00151, MUY_00138, MUY_01834, MUY_03177, MUY_03062, MUY_00127, MUY_00124, MUY_00133, MUY_03060, MUY_01813, MUY_00130, MUY_00140, MUY_04090, MUY_01733, MUY_02739, MUY_00106, MUY_04512, MUY_03178, MUY_00147, MUY_01881, MUY_00128, MUY_03253, MUY_00139, MUY_04496, MUY_00118, MUY_00136, MUY_00157, MUY_00121, MUY_00149, MUY_00117, MUY_00148, MUY_00135, MUY_01905, MUY_01829, MUY_00131, MUY_04494, MUY_00126, MUY_02820, MUY_02805, MUY_03006, MUY_04110, MUY_02438, MUY_03019, MUY_00101, MUY_00099, MUY_02790, MUY_02789, MUY_03020, MUY_01772, MUY_03323, MUY_00088, MUY_00043, MUY_03158, MUY_03157, MUY_01889, MUY_00014, MUY_01291, MUY_03260, MUY_03077, MUY_00774, MUY_00775, MUY_00773, MUY_01804, MUY_00073, MUY_03187, MUY_01267, MUY_01268, MUY_01781, MUY_01782, MUY_00150, MUY_00114, MUY_00115, MUY_02784, MUY_02448, MUY_00983, MUY_01824, MUY_04511, MUY_01833, MUY_03013, MUY_04471, MUY_04470, MUY_01051, MUY_01897, MUY_00002, MUY_03191, MUY_04476, MUY_02437, MUY_03216, MUY_02785, MUY_03190, MUY_00003, MUY_00024, MUY_02821, MUY_00036, MUY_00759, MUY_00758, MUY_01890, MUY_01802, MUY_04495, MUY_00008, MUY_00007, MUY_02484, MUY_02092, MUY_02091, MUY_01825, MUY_01843, MUY_02534, MUY_02533, MUY_02856, MUY_01498